Organism: Rattus norvegicus
Category: Metabolic

Description
A triglyceride (TG, triacylglycerol, TAG, or triacylglyceride) is an ester derived from glycerol and three fatty acids. Triglycerides are the main constituents of body fat in humans and other animals, as well as vegetable fat. They are also present in the blood to enable the bidirectional transference of adipose fat and blood glucose from the liver, and are a major component of human skin oils (Wikipedia). De novo biosynthesis of triglycerides is also known as the phosphatidic acid pathway, and it is mainly associated with the liver and adipose tissue. All membrane-localized enzymes are coloured dark green in the image. First, dihydroxyacetone phosphate (or glycerone phosphate) from glycolysis is used by the cytosolic enzyme glycerol-3-phosphate dehydrogenase [NAD(+)] to synthesize sn-glycerol 3-phosphate. Second, the mitochondrial outer membrane enzyme glycerol-3-phosphate acyltransferase esterifies an acyl-group to the sn-1 position of sn-glycerol 3-phosphate to form 1-acyl-sn-glycerol 3-phosphate (lysophosphatidic acid or LPA). The next three steps are localized to the endoplasmic reticulum membrane. The enzyme 1-acyl-sn-glycerol-3-phosphate acyltransferase converts LPA into phosphatidic acid (1,2-diacyl-sn-glycerol 3-phosphate) by esterifying an acyl-group to the sn-2 position of the glycerol backbone. Next, magnesium-dependent phosphatidate phosphatase catalyzes the conversion of phosphatidic acid into diacylglycerol. Last, the enzyme diacylglycerol O-acyltransferase synthesizes triacylglycerol from diacylglycerol and a fatty acyl-CoA.

Steps
1. NADH + Dihydroxyacetone phosphate + Hydrogen Ion => NAD + Glycerol 3-phosphate; catalysed by Glycerol-3-phosphate dehydrogenase [NAD(+)], cytoplasmic (Gpd1l)
2. alpha-Linolenoyl-CoA + Glycerol 3-phosphate => Coenzyme A + LPA(18:3(9Z,12Z,15Z)/0:0); catalysed by Glycerol-3-phosphate acyltransferase 2, mitochondrial (Gpat2)
3. Transport: LPA(18:3(9Z,12Z,15Z)/0:0) [Mitochondrial Outer Membrane] => LPA(18:3(9Z,12Z,15Z)/0:0) [Endoplasmic Reticulum Membrane]
4. LPA(18:3(9Z,12Z,15Z)/0:0) + Erucoyl-CoA => Coenzyme A + PA(18:3(9Z,12Z,15Z)/22:1(13Z)); catalysed by 1-acylglycerol-3-phosphate O-acyltransferase 1
5. Water + PA(18:3(9Z,12Z,15Z)/22:1(13Z)) => DG(18:3(9Z,12Z,15Z)/22:1(13Z)/0:0) + Phosphate; catalysed by Lipin 2
6. DG(18:3(9Z,12Z,15Z)/22:1(13Z)/0:0) + Docosadienoyl-CoA => Coenzyme A + TG(18:3(9Z,12Z,15Z)/22:1(13Z)/22:2(13Z,16Z)); catalysed by Diacylglycerol O-acyltransferase (Dgat1)

Linked pathways
Glycolysis via Dihydroxyacetone phosphate

Proteins
Glycerol-3-phosphate dehydrogenase [NAD(+)] (Gpd1l, D3ZAP9); Glycerol-3-phosphate acyltransferase 2, mitochondrial (Gpat2, D3ZI76); 1-acylglycerol-3-phosphate O-acyltransferase 1; Lipin 2; Diacylglycerol O-acyltransferase 1 (Dgat1, Q9ERM3)

Metabolites
Coenzyme A; DG(18:3(9Z,12Z,15Z)/22:1(13Z)/0:0); Dihydroxyacetone phosphate; Docosadienoyl-CoA; Erucoyl-CoA; Glycerol 3-phosphate; Hydrogen Ion; LPA(18:3(9Z,12Z,15Z)/0:0); NAD; NADH; PA(18:3(9Z,12Z,15Z)/22:1(13Z)); Phosphate; TG(18:3(9Z,12Z,15Z)/22:1(13Z)/22:2(13Z,16Z)); Water; alpha-Linolenoyl-CoA

Pathway: De Novo Triacylglycerol Biosynthesis TG(18:3(9Z,12Z,15Z)/22:1(13Z)/22:2(13Z,16Z)) (SMP0091250, PW092270)